Transport in an organism or community that the file does not name (part 1 of 2)
Subsystem of SRR9222033.asm1 (Gibbons-Lab/2021_microbiome_course_data), a genome-scale metabolic model of an organism or community that the file does not name. It holds 170 reactions and 198 genes.
The model file names no subsystems; reactions are grouped by the subsystem or pathway that their identifiers have in BiGG, VMH, KEGG or MetaCyc, so a group may be only a fragment of its pathway.

reaction | equation | compartment | EC | gene rule | PMID
2 Phosphoglycolate transport inout via proton symport | 2-Phosphoglycolate [extracellular space] + H+ [extracellular space] ⇌ 2-Phosphoglycolate [cytosol] + H+ [cytosol] | several | - | - | -
3 methylbutanoic acid transport H symport | 3 methylbutanoic acid [cytosol] + H+ [cytosol] ⇌ 3 methylbutanoic acid [extracellular space] + H+ [extracellular space] | several | - | - | -
MNXR68734 | 4-Hydroxy-benzyl alcohol [extracellular space] ⇌ 4-Hydroxy-benzyl alcohol [cytosol] | several | - | - | -
Trans-4-Hydroxy-L-proline transport (transport mechanism unknown - evidence from biolog data) | Trans 4 Hydroxy L proline [extracellular space] ⇌ Trans 4 Hydroxy L proline [cytosol] | several | - | - | -
N-Acetyl-D-glucosamine transport via PEP:Pyr PTS | N-Acetyl-D-glucosamine [extracellular space] + Phosphoenolpyruvate [cytosol] → N-Acetyl-D-glucosamine 6-phosphate [cytosol] + Pyruvate [cytosol] | several | - | k141_151_10 | -
Galactose transport via PTS | D-Galactose [extracellular space] + Phosphoenolpyruvate [cytosol] ⇌ D-Galactose 6-phosphate [cytosol] + Pyruvate [cytosol] | several | - | k141_151_10 | -
Dipeptide transport via ABC system ala-gln | Ala-Gln [extracellular space] + ATP [cytosol] + H2O [cytosol] → ADP [cytosol] + Ala-Gln [cytosol] + H+ [cytosol] + Phosphate [cytosol] | several | - | - | -
Dipeptide transport via ABC system ala-gly | L-alanylglycine [extracellular space] + ATP [cytosol] + H2O [cytosol] → ADP [cytosol] + L-alanylglycine [cytosol] + H+ [cytosol] + Phosphate [cytosol] | several | - | - | -
Dipeptide transport via ABC system ala-his | Ala-His [extracellular space] + ATP [cytosol] + H2O [cytosol] → ADP [cytosol] + Ala-His [cytosol] + H+ [cytosol] + Phosphate [cytosol] | several | - | - | -
Dipeptide transport via ABC system ala-leu | Ala-Leu [extracellular space] + ATP [cytosol] + H2O [cytosol] → ADP [cytosol] + Ala-Leu [cytosol] + H+ [cytosol] + Phosphate [cytosol] | several | - | - | -
Dipeptide transport via ABC system ala-thr | Ala-L-Thr-L [extracellular space] + ATP [cytosol] + H2O [cytosol] → ADP [cytosol] + Ala-L-Thr-L [cytosol] + H+ [cytosol] + Phosphate [cytosol] | several | - | - | -
L-alanine transport via ABC system | L-Alanine [extracellular space] + ATP [cytosol] + H2O [cytosol] → ADP [cytosol] + L-Alanine [cytosol] + H+ [cytosol] + Phosphate [cytosol] | several | - | k141_102_208 or k141_117_26 or k141_117_27 or k141_140_22 or (k141_158_30 and k141_158_31 and k141_158_32 and k141_158_34 and k141_179_137) | -
D-Allose transport (transport mechanism unknown - evidence from biolog data) | D-Allose [extracellular space] ⇌ D-Allose [cytosol] | several | - | - | -
ARBT6Pt | Arbutin 6-phosphate [extracellular space] ⇌ Arbutin 6-phosphate [cytosol] | several | - | - | -
Arbutin transport via PEPPyr PTS | Arbutin [extracellular space] + Phosphoenolpyruvate [cytosol] → Arbutin 6-phosphate [cytosol] + Pyruvate [cytosol] | several | - | k141_151_10 | -
L-arabinose transport via proton symport | L-Arabinose [extracellular space] + H+ [extracellular space] → L-Arabinose [cytosol] + H+ [cytosol] | several | - | k141_139_54 | -
Arginineornithine antiporter | L-Arginine [extracellular space] + L Ornithine [cytosol] ⇌ L-Arginine [cytosol] + L Ornithine [extracellular space] | several | - | k141_102_306 | -
L-aspartate transport via ABC system | L-Aspartate [extracellular space] + ATP [cytosol] + H2O [cytosol] → ADP [cytosol] + L-Aspartate [cytosol] + H+ [cytosol] + Phosphate [cytosol] | several | 3.6.3.21 | k141_102_208 or k141_117_26 or k141_117_27 or k141_140_22 or (k141_117_26 and k141_122_3) or (k141_117_27 and k141_122_2) | -
L aspartate reversible transport via proton symport | L-Aspartate [extracellular space] + H+ [extracellular space] → L-Aspartate [cytosol] + H+ [cytosol] | several | - | k141_102_173 or k141_102_263 | -
Biotin ABC transporter | ATP [cytosol] + Biotin [extracellular space] + H2O [cytosol] → ADP [cytosol] + Biotin [cytosol] + H+ [cytosol] + Phosphate [cytosol] | several | - | k141_154_22 and k141_156_35 and k141_156_413 and k141_191_1 | -
Calcium efflux  via ABC system | ATP [cytosol] + Calcium [cytosol] + H2O [cytosol] → ADP [cytosol] + Calcium [extracellular space] + H+ [cytosol] + Phosphate [cytosol] | several | 3.6.3.8 | k141_68_21 | -
Cadmium transport out via ABC system | ATP [cytosol] + Cadmium [cytosol] + H2O [cytosol] → ADP [cytosol] + Cadmium [extracellular space] + H+ [cytosol] + Phosphate [cytosol] | several | 3.6.3.3, 3.6.3.46 | k141_149_2 or k141_58_98 or k141_8_6 | -
Cresol transport via diffusion | 4-Cresol [cytosol] → 4-Cresol [extracellular space] | several | - | - | -
L-carnitine transport via ABC system | ATP [cytosol] + L-Carnitine [extracellular space] + H2O [cytosol] → ADP [cytosol] + L-Carnitine [cytosol] + H+ [cytosol] + Phosphate [cytosol] | several | - | k141_86_98 and k141_86_99 | -
Crotonobetaine transport in via ABC system | ATP [cytosol] + Crotonobetaine [extracellular space] + H2O [cytosol] → ADP [cytosol] + Crotonobetaine [cytosol] + H+ [cytosol] + Phosphate [cytosol] | several | - | k141_86_98 or (k141_86_98 and k141_86_99) | -
L-cysteine transport via ABC system | ATP [cytosol] + L-Cysteine [extracellular space] + H2O [cytosol] → ADP [cytosol] + L-Cysteine [cytosol] + H+ [cytosol] + Phosphate [cytosol] | several | 3.6.3.21 | k141_102_208 or k141_117_26 or k141_117_27 or k141_140_22 or (k141_117_24 and k141_117_26 and k141_80_8) | -
Major Facilitator(MFS) TCDB:2.A.1.14.6 | Chloride [extracellular space] ⇌ Chloride [cytosol] | several | - | k141_173_12 or k141_179_41 | -
D-alanine transport via proton symport | D-Alanine [extracellular space] + H+ [extracellular space] → D-Alanine [cytosol] + H+ [cytosol] | several | - | k141_169_17 or k141_179_35 | -
Dodecanoate transport via proton symport | Dodecanoate (n-C12:0) [periplasm] + H+ [periplasm] → Dodecanoate (n-C12:0) [cytosol] + H+ [cytosol] | several | - | - | -
Diacetyl diffusion | Diacetyl [cytosol] ⇌ Diacetyl [extracellular space] | several | - | - | -
Dipeptide transport via ABC system  ala asp | Ala L asp L [extracellular space] + ATP [cytosol] + H2O [cytosol] → ADP [cytosol] + Ala L asp L [cytosol] + H+ [cytosol] + Phosphate [cytosol] | several | - | k141_164_6 and k141_164_7 and k141_164_8 | -
Dipeptide transport via ABC system  gly glu | ATP [cytosol] + Gly glu L [extracellular space] + H2O [cytosol] → ADP [cytosol] + Gly glu L [cytosol] + H+ [cytosol] + Phosphate [cytosol] | several | - | k141_164_6 and k141_164_7 and k141_164_8 | -
Dipeptide transport via ABC system  met ala | ATP [cytosol] + H2O [cytosol] + Met L ala L C8H16N2O3S [extracellular space] → ADP [cytosol] + H+ [cytosol] + Met L ala L C8H16N2O3S [cytosol] + Phosphate [cytosol] | several | - | k141_164_6 and k141_164_7 and k141_164_8 | -
Dipeptide transport via ABC system  gly asp | ATP [cytosol] + Gly asp L [extracellular space] + H2O [cytosol] → ADP [cytosol] + Gly asp L [cytosol] + H+ [cytosol] + Phosphate [cytosol] | several | - | k141_164_6 and k141_164_7 and k141_164_8 | -
Dipeptide transport via ABC system  gly pro L | ATP [cytosol] + Gly pro L C7H12N2O3 [extracellular space] + H2O [cytosol] → ADP [cytosol] + Gly pro L C7H12N2O3 [cytosol] + H+ [cytosol] + Phosphate [cytosol] | several | - | k141_164_6 and k141_164_7 and k141_164_8 | -
Dipeptide transport via ABC system  cgly | ATP [cytosol] + Cys Gly [extracellular space] + H2O [cytosol] → ADP [cytosol] + Cys Gly [cytosol] + H+ [cytosol] + Phosphate [cytosol] | several | - | k141_164_6 and k141_164_7 and k141_164_8 | -
Dipeptide transport via ABC system  ala glu | Ala L glu L [extracellular space] + ATP [cytosol] + H2O [cytosol] → ADP [cytosol] + Ala L glu L [cytosol] + H+ [cytosol] + Phosphate [cytosol] | several | - | k141_164_6 and k141_164_7 and k141_164_8 | -
Dipeptide transport via ABC system  gly asn | ATP [cytosol] + Gly asn L [extracellular space] + H2O [cytosol] → ADP [cytosol] + Gly asn L [cytosol] + H+ [cytosol] + Phosphate [cytosol] | several | - | k141_164_6 and k141_164_7 and k141_164_8 | -
5-Deoxy-D-ribose transport by diffusion | 5'-deoxyribose [cytosol] → 5'-deoxyribose [extracellular space] | several | - | - | -
S-methyl-5-thio-D-ribose 1-phosphate transport via diffusion | 5-Methylthio-5-deoxy-D-ribulose 1-phosphate [cytosol] → 5-Methylthio-5-deoxy-D-ribulose 1-phosphate [extracellular space] | several | - | - | -
D-serine transport via proton symport | H+ [extracellular space] + D-Serine [extracellular space] → H+ [cytosol] + D-Serine [cytosol] | several | - | k141_169_17 | -
Iron (II) transport via ABC system | ATP [cytosol] + Fe2+ [extracellular space] + H2O [cytosol] → ADP [cytosol] + Fe2+ [cytosol] + H+ [cytosol] + Phosphate [cytosol] | several | - | k141_144_13 or k141_58_100 or k141_69_60 or (k141_139_98 and k141_86_7) or (k141_140_53 and k141_58_100) or (k141_140_53 and k141_69_60) or (k141_144_12 and k141_144_13) | -
Iron (III) transport via ABC system | ATP [cytosol] + Iron (Fe3+) [extracellular space] + H2O [cytosol] → ADP [cytosol] + Iron (Fe3+) [cytosol] + H+ [cytosol] + Phosphate [cytosol] | several | 3.6.3.30 | k141_144_18 or k141_144_45 or k141_60_9 or k141_86_10 or k141_86_6 or (k141_144_11 and k141_86_6) or (k141_144_12 and k141_86_6) or (k141_144_18 and k141_144_45) or (k141_144_18 and k141_86_10) or (k141_144_18 and k141_86_6) or (k141_144_45 and k141_86_10) or (k141_86_10 and k141_86_6) or (k141_144_18 and k141_144_45 and k141_86_10) or (k141_144_18 and k141_86_10 and k141_86_6) | -
Formate transport in via proton symport | Formate [extracellular space] + H+ [extracellular space] → Formate [cytosol] + H+ [cytosol] | several | - | k141_90_28 | -
D-fructose transport via PEP:Pyr PTS | D-Fructose [extracellular space] + Phosphoenolpyruvate [cytosol] → D-Fructose 1-phosphate [cytosol] + Pyruvate [cytosol] | several | - | k141_115_13 or k141_151_10 or k141_201_13 or (k141_151_10 and k141_201_13) | -
Fumarate reversible transport via symport | Fumarate [extracellular space] + H+ [extracellular space] → Fumarate [cytosol] + H+ [cytosol] | several | - | k141_102_173 | -
D-galactose transport via ABC system | ATP [cytosol] + D-Galactose [extracellular space] + H2O [cytosol] → ADP [cytosol] + D-Galactose [cytosol] + H+ [cytosol] + Phosphate [cytosol] | several | 3.6.3.17 | k141_156_152 | -
D galactose transport in via proton symport | D-Galactose [extracellular space] + H+ [extracellular space] → D-Galactose [cytosol] + H+ [cytosol] | several | - | k141_139_54 | -
D-glucosamine transport via PEP:Pyr PTS | D-Glucosamine [extracellular space] + Phosphoenolpyruvate [cytosol] → D-Glucosamine 6-phosphate [cytosol] + Pyruvate [cytosol] | several | - | k141_151_10 | -
D-gluconate transport via proton symport, reversible | D-Gluconate [extracellular space] + H+ [extracellular space] → D-Gluconate [cytosol] + H+ [cytosol] | several | - | k141_114_15 | -
D-glucuronate transport via proton symport, reversible | D-Glucuronate [extracellular space] + H+ [extracellular space] → D-Glucuronate [cytosol] + H+ [cytosol] | several | - | k141_86_115 | -
D-glucose transport via ABC system | ATP [cytosol] + D-Glucose [extracellular space] + H2O [cytosol] → ADP [cytosol] + D-Glucose [cytosol] + H+ [cytosol] + Phosphate [cytosol] | several | 3.6.3.17 | k141_171_324 or (k141_171_324 and k141_171_408) | -
D-glucose transport via PEP:Pyr PTS | D-Glucose [extracellular space] + Phosphoenolpyruvate [cytosol] → D-Glucose 6-phosphate [cytosol] + Pyruvate [cytosol] | several | - | k141_151_10 | -
L-glutamine transport via ABC system | ATP [cytosol] + L-Glutamine [extracellular space] + H2O [cytosol] → ADP [cytosol] + L-Glutamine [cytosol] + H+ [cytosol] + Phosphate [cytosol] | several | 3.6.3.21 | k141_102_208 or k141_117_26 or k141_117_27 or k141_140_22 or k141_75_40 or k141_85_15 or k141_96_4 or (k141_117_24 and k141_117_27) or (k141_102_207 and k141_117_26 and k141_117_27) or (k141_117_24 and k141_117_26 and k141_117_27 and k141_122_2) | -
L-glutamate transport via ABC system | ATP [cytosol] + L-Glutamate [extracellular space] + H2O [cytosol] → ADP [cytosol] + L-Glutamate [cytosol] + H+ [cytosol] + Phosphate [cytosol] | several | 3.6.3.21 | k141_102_208 or k141_117_26 or k141_117_27 or k141_140_22 or (k141_117_26 and k141_117_27) or (k141_117_26 and k141_122_3) or (k141_117_27 and k141_122_2) | -
L glutamate transport via proton symport  reversible | L-Glutamate [extracellular space] + H+ [extracellular space] → L-Glutamate [cytosol] + H+ [cytosol] | several | - | k141_102_173 or k141_102_263 | -
Na+/glutamate symport | L-Glutamate [extracellular space] + Sodium [extracellular space] → L-Glutamate [cytosol] + Sodium [cytosol] | several | - | k141_102_173 or k141_102_263 or k141_159_10 or k141_176_3 | -
Glycine betaine transport via ABC system | ATP [cytosol] + Glycine betaine [extracellular space] + H2O [cytosol] → ADP [cytosol] + Glycine betaine [cytosol] + H+ [cytosol] + Phosphate [cytosol] | several | - | k141_86_98 or (k141_102_253 and k141_102_254) or (k141_86_98 and k141_86_99) | -
Sn-Glycerol 3-phosphate transport via ABC system | ATP [cytosol] + Glycerol 3-phosphate [extracellular space] + H2O [cytosol] → ADP [cytosol] + Glycerol 3-phosphate [cytosol] + H+ [cytosol] + Phosphate [cytosol] | several | 3.6.3.20 | k141_171_325 and k141_171_407 and k141_171_409 | -
Gly-Cys ABC transporters | ATP [cytosol] + Gly-Cys [extracellular space] + H2O [cytosol] → ADP [cytosol] + Gly-Cys [cytosol] + Phosphate [cytosol] | several | - | - | -
Dipeptide transport via ABC system gly-gln | ATP [cytosol] + Gly-Gln [extracellular space] + H2O [cytosol] → ADP [cytosol] + Gly-Gln [cytosol] + H+ [cytosol] + Phosphate [cytosol] | several | - | - | -
Tripeptide transport | ATP [cytosol] + Glycine-glycine-glutamine tripeptide [extracellular space] + H2O [cytosol] → ADP [cytosol] + Glycine-glycine-glutamine tripeptide [cytosol] + H+ [cytosol] + Phosphate [cytosol] | several | - | - | -
Gly-Leu ABC transporters | ATP [cytosol] + Gly-Leu [extracellular space] + H2O [cytosol] → ADP [cytosol] + Gly-Leu [cytosol] + Phosphate [cytosol] | several | - | - | -
Dipeptide transport via ABC system gly-met | ATP [cytosol] + Gly-Met [extracellular space] + H2O [cytosol] → ADP [cytosol] + Gly-Met [cytosol] + H+ [cytosol] + Phosphate [cytosol] | several | - | - | -
Gly-Phe ABC transporters | ATP [cytosol] + Gly-Phe [extracellular space] + H2O [cytosol] → ADP [cytosol] + Gly-Phe [cytosol] + Phosphate [cytosol] | several | - | - | -
Gly-Try ABC transporters | ATP [cytosol] + Gly-Tyr [extracellular space] + H2O [cytosol] → ADP [cytosol] + Gly-Tyr [cytosol] + Phosphate [cytosol] | several | - | - | -
Glycine transport via ABC system | ATP [cytosol] + Glycine [periplasm] + H2O [cytosol] → ADP [cytosol] + Glycine [cytosol] + H+ [cytosol] + Phosphate [cytosol] | several | - | (k141_102_208 and k141_117_27 and k141_161_19) or (k141_158_32 and k141_158_34 and k141_179_137 and k141_179_139) | -
Glutathione transport | ATP [cytosol] + Reduced glutathione [extracellular space] + H2O [cytosol] → ADP [cytosol] + Reduced glutathione [cytosol] + H+ [cytosol] + Phosphate [cytosol] | several | - | (k141_117_26 and k141_117_27) or (k141_117_26 and k141_80_8) or (k141_134_7 and k141_134_9 and k141_58_94) or (k141_134_9 and k141_58_92 and k141_58_94) or (k141_158_9 and k141_164_7 and k141_164_8) or (k141_134_7 and k141_134_9 and k141_158_8 and k141_58_94) or (k141_134_7 and k141_134_9 and k141_58_94 and k141_90_11) or (k141_134_9 and k141_158_8 and k141_58_92 and k141_58_94) or (k141_134_9 and k141_58_92 and k141_58_94 and k141_90_11) | -
H2s transport (diffusion) | Hydrogen sulfide [cytosol] ⇌ Hydrogen sulfide [extracellular space] | several | - | none (spontaneous) | -
Bicarbonate transport via ABC | ATP [cytosol] + H2O [cytosol] + Bicarbonate [extracellular space] → ADP [cytosol] + H+ [cytosol] + Bicarbonate [cytosol] + Phosphate [cytosol] | several | - | k141_75_119 | -
Heme transport via ABC system | ATP [cytosol] + H2O [cytosol] + Protoheme [extracellular space] → ADP [cytosol] + H+ [cytosol] + Protoheme [cytosol] + Phosphate [cytosol] | several | 3.6.3.41 | k141_144_12 or k141_86_7 | -
Hexanesulfonate transport via ABC system | ATP [cytosol] + H2O [cytosol] + Hexanesulfonate [extracellular space] → ADP [cytosol] + H+ [cytosol] + Hexanesulfonate [cytosol] + Phosphate [cytosol] | several | - | k141_69_36 and k141_75_119 | -
L-histidine transport via ABC system | ATP [cytosol] + H2O [cytosol] + L-Histidine [extracellular space] → ADP [cytosol] + H+ [cytosol] + L-Histidine [cytosol] + Phosphate [cytosol] | several | 3.6.3.21 | k141_102_208 or k141_102_209 or k141_117_25 or k141_117_26 or k141_117_27 or k141_140_22 | -
Hydroxymethl pyrimidine phosphate ABC transport | 4-Amino-5-hydroxymethyl-2-methylpyrimidine [extracellular space] + ATP [cytosol] + H2O [cytosol] → 4-Amino-5-hydroxymethyl-2-methylpyrimidine [cytosol] + ADP [cytosol] + H+ [cytosol] + Phosphate [cytosol] | several | - | k141_144_47 or k141_96_4 | -
L-isoleucine transport via ABC system | ATP [cytosol] + H2O [cytosol] + L-Isoleucine [extracellular space] → ADP [cytosol] + H+ [cytosol] + L-Isoleucine [cytosol] + Phosphate [cytosol] | several | - | k141_102_208 or k141_117_26 or k141_117_27 or k141_140_22 or (k141_158_30 and k141_158_31 and k141_158_32 and k141_158_34 and k141_179_137) | -
L isoleucine reversible transport via proton symport | H+ [extracellular space] + L-Isoleucine [extracellular space] → H+ [cytosol] + L-Isoleucine [cytosol] | several | - | k141_126_18 or k141_156_107 or k141_156_340 or k141_201_15 | -
Inositol transport in via ABC transport | ATP [cytosol] + H2O [cytosol] + Myo-Inositol [extracellular space] → ADP [cytosol] + H+ [cytosol] + Myo-Inositol [cytosol] + Phosphate [cytosol] | several | - | k141_117_16 | -
Lactose transport via ABC system (import) | ATP [cytosol] + H2O [cytosol] + Lactose [extracellular space] → ADP [cytosol] + H+ [cytosol] + Lactose [cytosol] + Phosphate [cytosol] | several | - | k141_102_122 and k141_90_11 | -
L-leucine transport via ABC system | ATP [cytosol] + H2O [cytosol] + L-Leucine [extracellular space] → ADP [cytosol] + H+ [cytosol] + L-Leucine [cytosol] + Phosphate [cytosol] | several | - | k141_102_208 or k141_117_26 or k141_117_27 or k141_140_22 or (k141_158_30 and k141_158_31 and k141_158_32 and k141_158_34 and k141_179_137) | -
L-leucine transport in via sodium symport | L-Leucine [periplasm] + Sodium [periplasm] ⇌ L-Leucine [cytosol] + Sodium [cytosol] | several | - | k141_156_107 | -
L leucine reversible transport via proton symport | H+ [extracellular space] + L-Leucine [extracellular space] → H+ [cytosol] + L-Leucine [cytosol] | several | - | k141_126_18 or k141_156_107 or k141_156_340 | -
Lipoate transport via proton symport | H+ [extracellular space] + Lipoate [extracellular space] → H+ [cytosol] + Lipoate [cytosol] | several | - | k141_201_6 | -
Tripeptide transport | ATP [cytosol] + H2O [cytosol] + Lysine-glutamine-glycine tripeptide [extracellular space] → ADP [cytosol] + H+ [cytosol] + Lysine-glutamine-glycine tripeptide [cytosol] + Phosphate [cytosol] | several | - | - | -
MALTHPabc | ATP [cytosol] + H2O [cytosol] + Maltoheptaose [extracellular space] → ADP [cytosol] + H+ [cytosol] + Maltoheptaose [cytosol] + Phosphate [cytosol] | several | - | k141_171_324 | -
Maltohexaose transport via ABC system | ATP [cytosol] + H2O [cytosol] + Maltohexaose [extracellular space] → ADP [cytosol] + H+ [cytosol] + Maltohexaose [cytosol] + Phosphate [cytosol] | several | - | k141_171_324 | -
Maltotriose transport via ABC system | ATP [cytosol] + H2O [cytosol] + Maltotriose [extracellular space] → ADP [cytosol] + H+ [cytosol] + Maltotriose [cytosol] + Phosphate [cytosol] | several | 3.6.3 | k141_171_324 | -
Maltose transport via ABC system | ATP [cytosol] + H2O [cytosol] + Maltose [extracellular space] → ADP [cytosol] + H+ [cytosol] + Maltose [cytosol] + Phosphate [cytosol] | several | 3.6.3.19 | k141_171_324 or (k141_171_324 and k141_171_408) | -
Maltose transport via PEP:Pyr PTS | Maltose [extracellular space] + Phosphoenolpyruvate [cytosol] → Maltose 6'-phosphate [cytosol] + Pyruvate [cytosol] | several | - | k141_151_10 | -
Malate HNa lactate antiporter | 2 H+ [extracellular space] + L-Lactate [cytosol] + L-Malate [extracellular space] + Sodium [cytosol] → 2 H+ [cytosol] + L-Lactate [extracellular space] + L-Malate [cytosol] + Sodium [extracellular space] | several | - | k141_138_2 | -
L malate reversible transport via proton symport | H+ [extracellular space] + L-Malate [extracellular space] → H+ [cytosol] + L-Malate [cytosol] | several | - | k141_102_173 or k141_38_3 | -
Namalate symporter | L-Malate [extracellular space] + Sodium [extracellular space] → L-Malate [cytosol] + Sodium [cytosol] | several | - | k141_38_3 or k141_75_5 | -